O-glycan degradation in Escherichia coli DEC1C
Subsystem of AGORA2 Escherichia coli DEC1C, a genome-scale metabolic model of Escherichia coli DEC1C, version 2.01. It holds 5 reactions and 3 genes.

reaction | equation | compartment | EC | gene rule | PMID
GD1BS: GD1b synthase | CMP-N-acetyl-beta-neuraminate(2-) + ganglioside GM1 ⇌ CMP + GD1b + H+ | cytosol | - | BC57_RS21645 or WP_000347214.1 | -
GD2S: GD2 synthase | N-Acetyl-D-galactosaminyl-1,4-beta-N-acetylneuraminyl-2,3-alpha-D- galactosyl-1,4-beta-D-glucosylceramide + CMP-N-acetyl-beta-neuraminate(2-) ⇌ CMP + GD2 + H+ | cytosol | - | WP_000347214.1 or BC57_RS21645 | -
GQ1S: GQ1 synthase | CMP-N-acetyl-beta-neuraminate(2-) + GT1a ⇌ CMP + GQ1 + H+ | cytosol | - | BC57_RS21645 or WP_000347214.1 | -
GT1BS: GT1b synthase | CMP-N-acetyl-beta-neuraminate(2-) + N-acetylneuraminosyl-D-galactosyl-N-acetyl-D-galactosaminyl-(N-acetylneuraminosyl)-D-galactosyl-D-glucosylceramide dianion ⇌ CMP + GT1b + H+ | cytosol | - | WP_000347214.1 or BC57_RS21645 | -
NEU23: Sialidase, Cytosol (Neu2) | GT1b + H2O → N-acetylneuraminate + GD1b | cytosol | - | WP_000871489.1 | -

Genes: BC57_RS21645, WP_000347214.1, WP_000871489.1